AGORA 1.03 Yokenella regensburgei ATCC 43003: Pyruvate metabolism
Organism: Yokenella regensburgei ATCC 43003
27 reactions and 40 genes.

1. aldehyde dehydrogenase (aminoacetaldehyde, nad[c]) (AACGLYDH)
   Aminoacetaldehyde + H2O + NAD+ <=> Glycine + 2 H+ + NADH  (cytosol)
   Genes: g.23117.CDS.1883

2. 2-Oxogluterate synthase (AKGS)
   CO2 + NADH + Succinyl-CoA => 2-Oxoglutarate + CoA + NAD+  (cytosol)
   Genes: 1002368.3.peg.2387 or 1002368.3.peg.2388

3. alcohol dehydrogenase (glycerol) (ALCD19), EC 1.1.1.21, 1.1.1.72
   D-Glyceraldehyde + H+ + NADH <=> Glycerol + NAD+  (cytosol)
   Genes: g.23117.CDS.1291 or g.23117.CDS.3188 or g.23117.CDS.3936 or g.23117.CDS.686 or g.23117.CDS.1024

4. Lactaldehyde Dehydrogenase (LCADi), EC 1.2.1.22
   H2O + (S)-lactaldehyde + NAD+ => 2 H+ + (S)-lactate + NADH  (cytosol)
   Genes: g.23117.CDS.1410 or g.23117.CDS.1580

5. S lactate acetaldehyde lyase formate forming, irreversible (LACLi)
   (S)-lactate => acetaldehyde + Formate  (cytosol)
   Genes: g.23117.CDS.302

6. acetaldehyde dehydrogenase (acetylating) (ACALD), EC 1.2.1.10
   acetaldehyde + CoA + NAD+ <=> Acetyl-CoA + H+ + NADH  (cytosol)
   Genes: g.23117.CDS.3188

7. Acetyl-CoA:carbon-dioxide ligase (ADP-forming) (ACCOACL)
   Acetyl-CoA + Carboxybiotin-carboxyl-carrier protein => Holocarboxylase (biotin covalent bound to Lys residue of apoC) + Malonyl-CoA  (cytosol)
   Genes: g.23117.CDS.853 and g.23117.CDS.4190

8. Pyruvate-flavodoxin oxidoreductase (EC 1.2.7.-) (POR4)
   Acetyl-CoA + CO2 + Reduced ferredoxin <=> CoA + Oxidized ferredoxin + H+ + pyruvate  (cytosol)
   Genes: g.23117.CDS.3042

9. D-Lactate Dehydrogenase (LDH_D), EC 1.1.1.28
   (R)-lactate + NAD+ <=> H+ + NADH + pyruvate  (cytosol)
   Genes: (g.23117.CDS.3860 or g.23117.CDS.3968) or (g.23117.CDS.3860 or g.23117.CDS.3968)

10. pyruvate formate lyase (PFL), EC 2.3.1.54
   CoA + pyruvate => Acetyl-CoA + Formate  (cytosol)
   Genes: (g.23117.CDS.1228 or g.23117.CDS.2173 or g.23117.CDS.2219 or g.23117.CDS.3970 or g.23117.CDS.4152) or (g.23117.CDS.2411 or g.23117.CDS.2126 or g.23117.CDS.4072)

11. phosphotransacetylase (PTAr), EC 2.3.1.8
   Acetyl-CoA + phosphate <=> Acetyl phosphate + CoA  (cytosol)
   Genes: g.23117.CDS.3962

12. acetate kinase (ACKr), EC 2.7.2.1, 2.7.2.15
   acetate + ATP <=> Acetyl phosphate + ADP  (cytosol)
   Genes: (g.23117.CDS.4004 or g.23117.CDS.1081) or g.23117.CDS.1081

13. acylphosphatase (2) (ACYP_2), EC 3.6.1.7
   Acetyl phosphate + H2O => acetate + H+ + phosphate  (cytosol)
   Genes: g.23117.CDS.2852

14. Pyrophosphate:acetate phosphotransferase (PPIACPT)
   acetate + Diphosphate => Acetyl phosphate + phosphate  (cytosol)
   Genes: g.23117.CDS.850 or g.23117.CDS.231 or g.23117.CDS.987

15. pyruvate oxidase (POX)
   H2O + pyruvate + Ubiquinone-8 => acetate + CO2 + Ubiquinol-8  (cytosol)
   Genes: g.23117.CDS.2066

16. pyruvate decarboxylase (PYRDC), EC 4.1.1.1
   H+ + pyruvate => acetaldehyde + CO2  (cytosol)
   Genes: g.23117.CDS.4296 or g.23117.CDS.4296

17. L-Lactate dehydrogenase, irreversible (L_LACD)
   2 Ferricytochrome c + (S)-lactate => 2 Ferrocytochrome C + 2 H+ + pyruvate  (cytosol)
   Genes: g.23117.CDS.969

18. L-Lactate dehydrogenase (ubiquinone) (L_LACD2), EC 1.1.2.3
   (S)-lactate + Ubiquinone-8 => pyruvate + Ubiquinol-8  (cytosol)
   Genes: g.23117.CDS.969

19. L-Lactate dehydrogenase (menaquinone) (L_LACD3), EC 1.1.2.3
   (S)-lactate + Menaquinone 8 => Menaquinol 8 + pyruvate  (cytosol)
   Genes: g.23117.CDS.969

20. Malic Enzyme (NADP) (ME2), EC 1.1.1.40
   (S)-malate(2-) + NADP+ => CO2 + NADPH + pyruvate  (cytosol)
   Genes: g.23117.CDS.4194

21. Methylglyoxal Synthase (MGSA), EC 4.2.3.3
   Dihydroxyacetone phosphate => methylglyoxal + phosphate  (cytosol)
   Genes: g.23117.CDS.1956

22. Lactoylglutathione Lyase (LGTHL), EC 4.4.1.5
   Reduced glutathione + methylglyoxal => (R)-S-lactoylglutathionate(1-)  (cytosol)
   Genes: g.23117.CDS.3294

23. Hydroxyacylglutathione Hydrolase (GLYOX), EC 3.1.2.6
   H2O + (R)-S-lactoylglutathionate(1-) => Reduced glutathione + H+ + (R)-lactate  (cytosol)
   Genes: g.23117.CDS.2849

24. D-Lactate dehydrogenase irreversible (D_LACD)
   2 Ferricytochrome c + (R)-lactate => 2 Ferrocytochrome C + 2 H+ + pyruvate  (cytosol)
   Genes: g.23117.CDS.3968 or g.23117.CDS.3860

25. D-lactate dehydrogenase (LDH_D2)
   (R)-lactate + Ubiquinone-8 => pyruvate + Ubiquinol-8  (cytosol)
   Genes: g.23117.CDS.3968 or g.23117.CDS.3860

26. phosphoenolpyruvate carboxylase (PPC), EC 4.1.1.31
   CO2 + H2O + Phosphoenolpyruvate => H+ + Oxaloacetate + phosphate  (cytosol)
   Genes: g.23117.CDS.1011

27. Pyrophosphate:oxaloacetate carboxy-lyase (transphosphorylating) (PPIOAACL)
   Oxaloacetate + Diphosphate => CO2 + Phosphoenolpyruvate + phosphate  (cytosol)
   Genes: g.23117.CDS.958